De Novo Triacylglycerol Biosynthesis TG(20:3(5Z,8Z,11Z)/14:0/20:3(5Z,8Z,11Z)) (SMP0155599)

Organism: Bos taurus
Category: Metabolite Pathway / Metabolic
Propagated by homology from SMP0022994

Summary
A triglyceride (TG, triacylglycerol, TAG, or triacylglyceride) is an ester derived from glycerol and three fatty acids. Triglycerides are the main constituents of body fat in humans and other animals, as well as vegetable fat. They are also present in the blood to enable the bidirectional transference of adipose fat and blood glucose from the liver, and are a major component of human skin oils. (Wikipedia) De novo biosynthesis of triglycerides is also known as the phosphatidic acid pathway, and it is mainly associated with the liver and adipose tissue. All membrane-localized enzymes are coloured dark green in the image. First, dihydroxyacetone phosphate (or glycerone phosphate) from glycolysis is used by the cytosolic enzyme glycerol-3-phosphate dehydrogenase [NAD(+)] to synthesize sn-glycerol 3-phosphate. Second, the mitochondrial outer membrane enzyme glycerol-3-phosphate acyltransferase esterifies an acyl-group to the sn-1 position of sn-glycerol 3-phosphate to form 1-acyl-sn-glycerol 3-phosphate (lysophosphatidic acid or LPA). The next three steps are localized to the endoplasmic reticulum membrane. The enzyme 1-acyl-sn-glycerol-3-phosphate acyltransferase converts LPA into phosphatidic acid (1,2-diacyl-sn-glycerol 3-phosphate) by esterifying an acyl-group to the sn-2 position of the glycerol backbone. Next, magnesium-dependent phosphatidate phosphatase catalyzes the conversion of phosphatidic acid into diacylglycerol. Last, the enzyme diacylglycerol O-acyltransferase synthesizes triacylglycerol from diacylglycerol and a fatty acyl-CoA.

Reactions among these elements
1. Dihydroxyacetone phosphate + NADH => Glycerol 3-phosphate + NAD; catalysed by Glycerol-3-phosphate dehydrogenase [NAD(+)], cytoplasmic (GPD1)
2. Meadoyl-CoA + Glycerol 3-phosphate => Coenzyme A + LysoPA(20:3(5Z,8Z,11Z)/0:0); catalysed by Glycerol-3-phosphate acyltransferase (GNPAT)
3. LysoPA(20:3(5Z,8Z,11Z)/0:0) + Tetradecanoyl-CoA  => Coenzyme A + PA(20:3(5Z,8Z,11Z)/14:0); catalysed by 1-Acyl-sn-glycerol-3-phosphate acyltransferase
4. PA(20:3(5Z,8Z,11Z)/14:0) + Water => DG(20:3(5Z,8Z,11Z)/14:0/0:0) + Phosphate; catalysed by Phosphatidate phosphatase
5. DG(20:3(5Z,8Z,11Z)/14:0/0:0) + Meadoyl-CoA => TG(20:3(5Z,8Z,11Z)/14:0/20:3(5Z,8Z,11Z)) + Coenzyme A; catalysed by Diacylglycerol O-acyltransferase

Proteins
Glycerol-3-phosphate dehydrogenase [NAD(+)], cytoplasmic (GPD1, Q5EA88)

Metabolites
Coenzyme A; DG(20:3(5Z,8Z,11Z)/14:0/0:0); Dihydroxyacetone phosphate; Glycerol 3-phosphate; Hydrogen Ion; LysoPA(20:3(5Z,8Z,11Z)/0:0); Meadoyl-CoA; NAD; NADH; PA(20:3(5Z,8Z,11Z)/14:0); Phosphate; Tetradecanoyl-CoA ; TG(20:3(5Z,8Z,11Z)/14:0/20:3(5Z,8Z,11Z)); Water

References
PMID 16305752, PMID 16276094, PMID 11860120, PMID 19393038, PMID 11827942, PMID 12077321